One subsystem of burmodel (karthik1290/Metrec), a genome-scale metabolic model of an organism or community that the file does not name: 959 reactions and 1026 genes (part 1 of 5).

- D-Gluconic acid [extracellular or Extraorganism] + H+ [extracellular or Extraorganism] <-> H+ [cytoplasm or cytosol] + D-Gluconic acid [cytoplasm or cytosol]. D-gluconate transport via proton symport, reversible, encoded by BCAL3365.
- ATP + D-Gluconic acid -> H+ + ADP + 6-Phospho-D-gluconate in the cytoplasm or cytosol. ATP:D-Gluconate 6-phosphotransferase (EC 2.7.1.12), encoded by (BCAL3364) or (BCAM2014).
- NADP+ + 6-Phospho-D-gluconate -> NADPH + CO2 + D-Ribulose 5-phosphate in the cytoplasm or cytosol. 6-Phospho-D-gluconate:NADP+ 2-oxidoreductase (decarboxylating) (EC 1.1.1.44), encoded by BCAM0941.
- D-Ribose 5-phosphate <-> D-Ribulose 5-phosphate in the cytoplasm or cytosol. D-Ribose-5-phosphate ketol-isomerase (EC 5.3.1.6), encoded by BCAL1556.
- D-Arabinose 5-phosphate <-> D-Ribulose 5-phosphate in the cytoplasm or cytosol. D-Arabinose-5-phosphate ketol-isomerase (EC 5.3.1.13), encoded by BCAL0818.
- D-Ribulose 5-phosphate <-> D-Xylulose 5-phosphate in the cytoplasm or cytosol. D-Ribulose-5-phosphate 3-epimerase (EC 5.1.3.1), encoded by BCAL0401.
- D-Glyceraldehyde 3-phosphate + D-Fructose 6-phosphate <-> D-Erythrose 4-phosphate + D-Xylulose 5-phosphate in the cytoplasm or cytosol. Sedoheptulose-7-phosphate:D-glyceraldehyde-3-phosphateglycolaldehyde transferase (EC 2.2.1.1), encoded by BCAL3389.
- D-Glyceraldehyde 3-phosphate + Sedoheptulose 7-phosphate <-> D-Xylulose 5-phosphate + D-Ribose 5-phosphate in the cytoplasm or cytosol. Sedoheptulose-7-phosphate:D-glyceraldehyde-3-phosphateglycolaldehyde transferase (EC 2.2.1.1), encoded by BCAL3389.
- ATP + D-Ribose 5-phosphate <-> H+ + AMP + 5-Phospho-alpha-D-ribose 1-diphosphate in the cytoplasm or cytosol. ATP:D-ribose-5-phosphate pyrophosphotransferase (EC 2.7.6.1), encoded by BCAL0800.
- Diphosphate + AMP <-> 5-Phospho-alpha-D-ribose 1-diphosphate + Adenine in the cytoplasm or cytosol. AMP:pyrophosphate phosphoribosyltransferase (EC 2.4.2.7), encoded by BCAL0820.
- Diphosphate + GMP <-> 5-Phospho-alpha-D-ribose 1-diphosphate + Guanine in the cytoplasm or cytosol. GMP:pyrophosphate phosphoribosyltransferase (EC 2.4.2.8), encoded by BCAL3434.
- Diphosphate + IMP <-> 5-Phospho-alpha-D-ribose 1-diphosphate + Hypoxanthine in the cytoplasm or cytosol. IMP:pyrophosphate phosphoribosyltransferase (EC 2.4.2.8), encoded by BCAL3434.
- Diphosphate + N-(5-Phospho-D-ribosyl)anthranilate <-> 5-Phospho-alpha-D-ribose 1-diphosphate + Anthranilate in the cytoplasm or cytosol. N-(5-Phospho-D-ribosyl)anthranilate:pyrophosphatephosphoribosyl-transferase (EC 2.4.2.18), encoded by BCAL0397.
- H+ + Anthranilate + 3-oxodecanoyl-ACP -> H2O + ACP + CO2 + 2-heptyl-4-quinolone in the cytoplasm or cytosol. HHQ synthesis, no gene assigned.
- Malonyl-CoA + ACP <-> CoA + Malonyl-[acyl-carrier protein] in the cytoplasm or cytosol. Malonyl-CoA-ACP transacylase (EC 2.3.1.39), encoded by (BCAL1246) or (BCAL0993) or (BCAL2877).
- H+ + Malonyl-[acyl-carrier protein] + Dodecanoyl-ACP (n-C12:0ACP) -> ACP + CO2 + 3-Oxotetradecanoyl-[acyl-carrier protein] in the cytoplasm or cytosol. Dodecanoyl-[acyl-carrier-protein]:malonyl-[acyl-carrier-protein]  C-acyltransferase (EC 2.3.1.41), encoded by (BCAL0996) or (BCAL2874).
- ACP + Propanoyl-CoA -> CoA + Propanoyl-ACP in the cytoplasm or cytosol. Propanoyl-CoA ACP transacylase (EC 2.3.1.-), no gene assigned.
- 24 H+ + 16 NADPH + 8 Malonyl-[acyl-carrier protein] + Propanoyl-ACP -> 8 H2O + 16 NADP+ + 8 ACP + 8 CO2 + Heptadec-ACP (n-C17:0 ACP) in the cytoplasm or cytosol. Heptadec-ACP synthesis, no gene assigned.
- Acetyl-CoA + ACP -> CoA + Acetyl-ACP in the cytoplasm or cytosol. Acetyl-CoA ACP transacylase (EC 2.3.1.38), encoded by (BCAL0992) or (BCAL2878) or (BCAM0241) or (BCAM0252) or (BCAM0253).
- H+ + Malonyl-[acyl-carrier protein] + Acetyl-ACP -> ACP + CO2 + Acetoacetyl-ACP in the cytoplasm or cytosol. Acyl-[acyl-carrier-protein]:malonyl-[acyl-carrier-protein] C-acyltransferase (decarboxylating) (EC 2.3.1.41), encoded by (BCAL0992) or (BCAL2878) or (BCAM0241) or (BCAM0252) or (BCAM0253).
- H+ + NADPH + Acetoacetyl-ACP -> NADP+ + (R)-3-Hydroxybutanoyl-[acyl-carrier protein] in the cytoplasm or cytosol. (3R)-3-Hydroxybutanoyl-[acyl-carrier protein]:NADP+ oxidoreductase (EC 1.1.1.100), encoded by (BCAL0846) or (BCAL0994) or (BCAL1151) or (BCAL1425) or (BCAL2386) or (BCAL2624) or (BCAL2689) or (BCAM0640) or (BCAM1625) or (BCAM1949) or (BCAM2001) or (BCAM2283).
- (R)-3-Hydroxybutanoyl-[acyl-carrier protein] -> H2O + But-2-enoyl-[acyl-carrier protein] in the cytoplasm or cytosol. (3R)-3-Hydroxybutanoyl-[acyl-carrier-protein] hydro-lyase (EC 4.2.1.-), encoded by BCAL2080.
- H+ + NADH + But-2-enoyl-[acyl-carrier protein] -> NAD+ + Butyryl-[acyl-carrier protein] in the cytoplasm or cytosol. Butyryl-[acyl-carrier protein]:malonyl-CoA C-acyltransferase(decarboxylating, oxoacyl- and enoyl-reducing and thioester-hydrolysing) (EC 1.3.1.9), encoded by BCAM0140.
- H+ + Malonyl-[acyl-carrier protein] + Butyryl-[acyl-carrier protein] -> ACP + CO2 + 3-Oxohexanoyl-[acyl-carrier protein] in the cytoplasm or cytosol. Butyryl-[acyl-carrier protein]:malonyl-[acyl-carrier-protein]C-acyltransferase (decarboxylating) (EC 2.3.1.41), encoded by (BCAL0996) or (BCAL2874).
- H+ + NADPH + 3-Oxohexanoyl-[acyl-carrier protein] -> NADP+ + (R)-3-Hydroxyhexanoyl-[acp] in the cytoplasm or cytosol. (3R)-3-Hydroxyhexanoyl-[acyl-carrier-protein]:NADP+ oxidoreductase (EC 1.1.1.100), encoded by (BCAL0846) or (BCAL0994) or (BCAL1151) or (BCAL1425) or (BCAL2386) or (BCAL2624) or (BCAL2689) or (BCAM0640) or (BCAM1625) or (BCAM1949) or (BCAM2001) or (BCAM2283).
- (R)-3-Hydroxyhexanoyl-[acp] -> H2O + trans-Hex-2-enoyl-[acp] in the cytoplasm or cytosol. (3R)-3-Hydroxyhexanoyl-[acyl-carrier-protein] hydro-lyase (EC 4.2.1.-), encoded by BCAL2080.
- H+ + NADH + trans-Hex-2-enoyl-[acp] -> NAD+ + Hexanoyl-[acyl-carrier protein] in the cytoplasm or cytosol. Hexanoyl-[acyl-carrier protein]:malonyl-CoA C-acyltransferase(decarboxylating, oxoacyl- and enoyl-reducing and thioester-hydrolysing) (EC 1.3.1.9), encoded by BCAM0140.
- S-Adenosyl-L-methionine + Hexanoyl-[acyl-carrier protein] -> H+ + ACP + N-Hexanoyl-L-homoserine lactone + 5'-Methylthioadenosine in the cytoplasm or cytosol. N-Hexanoyl-L-homoserine lactone synthase (EC 2.3.1.184), encoded by (BCAM0239a) or (BCAM1870).
- 5'-Methylthioadenosine [cytoplasm or cytosol] -> 5'-Methylthioadenosine [extracellular or Extraorganism]. 5'-Methylthioadenosine transport (irreversible, extracellular), no gene assigned.
- H2O + 5'-Methylthioadenosine -> Adenine + 5-Methylthio-D-ribose in the cytoplasm or cytosol. Methylthioadenosine methylthioribohydrolase (EC 3.2.2.9), encoded by BCAL1450.
- N-Hexanoyl-L-homoserine lactone [cytoplasm or cytosol] -> N-Hexanoyl-L-homoserine lactone [extracellular or Extraorganism]. HHL release, encoded by BCAS0592.
- H+ + Malonyl-[acyl-carrier protein] + Hexanoyl-[acyl-carrier protein] -> ACP + CO2 + 3-Oxooctanoyl-[acyl-carrier protein] in the cytoplasm or cytosol. Hexanoyl-[acyl-carrier protein]:malonyl-[acyl-carrier-protein] C-acyltransferase (EC 2.3.1.41), encoded by (BCAL0996) or (BCAL2874).
- H+ + NADPH + 3-Oxooctanoyl-[acyl-carrier protein] -> NADP+ + (R)-3-Hydroxyoctanoyl-[acyl-carrier protein] in the cytoplasm or cytosol. (3R)-3-Hydroxyoctanoyl-[acyl-carrier-protein]:NADP+ oxidoreductase (EC 1.1.1.100), encoded by (BCAL0846) or (BCAL0994) or (BCAL1151) or (BCAL1425) or (BCAL2386) or (BCAL2624) or (BCAL2689) or (BCAM0640) or (BCAM1625) or (BCAM1949) or (BCAM2001) or (BCAM2283).
- (R)-3-Hydroxyoctanoyl-[acyl-carrier protein] -> H2O + trans-Oct-2-enoyl-[acp] in the cytoplasm or cytosol. (3R)-3-Hydroxyoctanoyl-[acyl-carrier-protein] hydro-lyase (EC 4.2.1.-), encoded by BCAL2080.
- H+ + NADH + trans-Oct-2-enoyl-[acp] -> NAD+ + Octanoyl-[acyl-carrier protein] in the cytoplasm or cytosol. Octanoyl-[acyl-carrier protein]:malonyl-CoA C-acyltransferase(decarboxylating, oxoacyl- and enoyl-reducing and thioester-hydrolysing) (EC 1.3.1.9), encoded by BCAM0140.
- S-Adenosyl-L-methionine + Octanoyl-[acyl-carrier protein] -> H+ + ACP + 5'-Methylthioadenosine + N-Octanoyl-L-homoserine lactone in the cytoplasm or cytosol. N-octanoyl-L-homoserine lactone synthase (EC 2.3.1.184), encoded by (BCAM0239a) or (BCAM1870).
- N-Octanoyl-L-homoserine lactone [cytoplasm or cytosol] -> N-Octanoyl-L-homoserine lactone [extracellular or Extraorganism]. OHL release, encoded by BCAS0592.
- H+ + Malonyl-[acyl-carrier protein] + Octanoyl-[acyl-carrier protein] -> ACP + CO2 + 3-oxodecanoyl-ACP in the cytoplasm or cytosol. Octanoyl-[acyl-carrier protein]:malonyl-[acyl-carrier-protein]  C-acyltransferase (decarboxylating) (EC 2.3.1.41), encoded by (BCAL0996) or (BCAL2874).
- H+ + NADPH + 3-oxodecanoyl-ACP -> NADP+ + (R)-3-Hydroxydecanoyl-[acyl-carrier protein] in the cytoplasm or cytosol. (3R)-3-Hydroxydecanoyl-[acyl-carrier-protein]:NADP+ oxidoreductase (EC 1.1.1.100), encoded by (BCAL0846) or (BCAL0994) or (BCAL1151) or (BCAL1425) or (BCAL2386) or (BCAL2624) or (BCAL2689) or (BCAM0640) or (BCAM1625) or (BCAM1949) or (BCAM2001) or (BCAM2283).
- (R)-3-Hydroxydecanoyl-[acyl-carrier protein] -> H2O + trans-Dec-2-enoyl-[acyl-carrier protein] in the cytoplasm or cytosol. (3R)-3-Hydroxydecanoyl-[acyl-carrier-protein] hydro-lyase (EC 4.2.1.60), encoded by BCAL2080.
- trans-Dec-2-enoyl-[acyl-carrier protein] <-> cis-dec-3-enoyl-[acyl-carrier protein] (n-C10:1) in the cytoplasm or cytosol. trans-2-decenoyl-ACP isomerase (EC 5.3.3.14), no gene assigned.
- H+ + Malonyl-[acyl-carrier protein] + cis-dec-3-enoyl-[acyl-carrier protein] (n-C10:1) -> ACP + CO2 + 3-oxo-cis-dodec-5-enoyl-[acyl-carrier protein] in the cytoplasm or cytosol. 3-oxoacyl-[acyl-carrier-protein] synthase (n-C12:1) (EC 2.3.1.41), encoded by (BCAL0996) or (BCAL2874).
- H+ + NADPH + 3-oxo-cis-dodec-5-enoyl-[acyl-carrier protein] -> NADP+ + (R)-3-hydroxy-cis-dodec-5-enoyl-[acyl-carrier protein] in the cytoplasm or cytosol. (3R)-3-Hydroxy-cis-dodec-5-enoyl-[acyl-carrier-protein]:NADP+ oxidoreductase (EC 1.1.1.100), encoded by (BCAL0846) or (BCAL0994) or (BCAL1151) or (BCAL1425) or (BCAL2386) or (BCAL2624) or (BCAL2689) or (BCAM0640) or (BCAM1625) or (BCAM1949) or (BCAM2001) or (BCAM2283).
- (R)-3-hydroxy-cis-dodec-5-enoyl-[acyl-carrier protein] -> H2O + trans-3-cis-5-dodecenoyl-[acyl-carrier protein] in the cytoplasm or cytosol. (3R)-3-Hydroxy-cis-dodec-5-enoyl-[acyl-carrier-protein] hydro-lyase (EC 4.2.1.-), encoded by BCAL2080.
- H+ + NADH + trans-3-cis-5-dodecenoyl-[acyl-carrier protein] -> NAD+ + cis-dodec-5-enoyl-[acyl-carrier protein] (n-C12:1) in the cytoplasm or cytosol. trans,cis-Dodec-2,5-dienoyl-acp 2-reductase, no gene assigned.
- H+ + Malonyl-[acyl-carrier protein] + cis-dodec-5-enoyl-[acyl-carrier protein] (n-C12:1) -> ACP + CO2 + 3-oxo-cis-myristol-7-eoyl-[acyl-carrier protein] in the cytoplasm or cytosol. cis-5-dodecenoyl-[acyl-carrier protein]:malonyl-[acyl-carrier-protein] C-acyltransferase (EC 2.3.1.41), encoded by (BCAL0996) or (BCAL2874).
- H+ + NADPH + 3-oxo-cis-myristol-7-eoyl-[acyl-carrier protein] -> NADP+ + (R)-3-hydroxy-cis-myristol-7-eoyl-[acyl-carrier protein] in the cytoplasm or cytosol. (3R)-3-Hydroxy-cis-tetradec-7-enoyl-[acyl-carrier-protein]:NADP+ oxidoreductase (EC 1.3.1.39), no gene assigned.
- (R)-3-hydroxy-cis-myristol-7-eoyl-[acyl-carrier protein] -> H2O + trans-3-cis-7-myristoleoyl-[acyl-carrier protein] in the cytoplasm or cytosol. (3R)-3-Hydroxy-cis-tetradec-7-enoyl-[acyl-carrier-protein] hydro-lyase (EC 4.2.1.-), encoded by BCAL2080.
- H+ + NADH + trans-3-cis-7-myristoleoyl-[acyl-carrier protein] -> NAD+ + Tetradecenoyl-ACP (n-C14:1ACP) in the cytoplasm or cytosol. enoyl-[acyl-carrier-protein] reductase (NADH) (n-C14:1) (EC 1.3.1.9), encoded by BCAM0140.
- H+ + Malonyl-[acyl-carrier protein] + Tetradecenoyl-ACP (n-C14:1ACP) -> ACP + CO2 + 3-oxo-cis-palm-9-eoyl-[acyl-carrier protein] in the cytoplasm or cytosol. 3-oxoacyl-[acyl-carrier-protein] synthase (n-C16:1) (EC 2.3.1.41), encoded by (BCAL0996) or (BCAL2874).
- H+ + NADPH + 3-oxo-cis-palm-9-eoyl-[acyl-carrier protein] -> NADP+ + (R)-3-hydroxy-cis-palm-9-eoyl-[acyl-carrier protein] in the cytoplasm or cytosol. 3-oxoacyl-[acyl-carrier-protein] reductase (n-C16:1) (EC 1.1.1.100), encoded by (BCAL0846) or (BCAL0994) or (BCAL1151) or (BCAL1425) or (BCAL2386) or (BCAL2624) or (BCAL2689) or (BCAM0640) or (BCAM1625) or (BCAM1949) or (BCAM2001) or (BCAM2283).
- (R)-3-hydroxy-cis-palm-9-eoyl-[acyl-carrier protein] -> H2O + trans-3-cis-9-palmitoleoyl-[acyl-carrier protein] in the cytoplasm or cytosol. 3-hydroxyacyl-[acyl-carrier-protein] dehydratase (n-C16:1) (EC 4.2.1.-), encoded by BCAL2080.
- H+ + NADH + trans-3-cis-9-palmitoleoyl-[acyl-carrier protein] -> NAD+ + Hexadecenoyl-ACP (n-C16:1ACP) in the cytoplasm or cytosol. enoyl-[acyl-carrier-protein] reductase (NADH) (n-C16:1) (EC 1.3.1.9), encoded by BCAM0140.
- Hexadecenoyl-ACP (n-C16:1ACP) + 1-hexadecanoyl-sn-glycerol 3-phosphate -> ACP + pa160161 in the cytoplasm or cytosol. PA160161S (EC 2.3.1.51), encoded by (BCAL0901) or (BCAL1466) or (BCAL3137).
- H+ + CTP + pa160161 -> Diphosphate + CDP-pa160161 in the cytoplasm or cytosol. CDP-diacylglycerol synthetase (n-C16:0 16:1) (EC 2.7.7.41), encoded by (BCAL1383) or (BCAL2086).
- Glycerol 3-phosphate + CDP-pa160161 -> H+ + CMP + pgp160161 in the cytoplasm or cytosol. Phosphatidylglycerol synthase (n-C16:0 16:1) (EC 2.7.8.5), encoded by (BCAL1019 or BCAL1385) and (BCAL2853).
- H2O + pgp160161 -> Orthophosphate + pg160161 in the cytoplasm or cytosol. phosphatidylglycerol phosphate phosphatase (n-C16:0 16:1) (EC 3.1.3.27), encoded by BCAL3397.
- S-Adenosyl-L-methionine + pg160161 -> H+ + pg170cyc in the cytoplasm or cytosol. pg170cyc (EC 4.1.1.50), encoded by BCAM2082.
- 179 NAD+ + 4 NADH + 5993763 ATP + 1669 dATP + 17 CoA + 1967 pg161 + 546 clpn161 + 10 Succinyl-CoA + 5493763 H2O + 39704 L-Valine + 23386 L-Glutamate + 11 NADP+ + 34 NADPH + 69967 L-Alanine + 15122 UTP + 18374 L-Phenylalanine + 1669 dTTP + 4824 pg181 + 1340 clpn181 + 12330 L-Tyrosine + 22 Tetrahydrofolate + 15486 CTP + 17190 L-Glutamine + 26830 L-Proline + 26723 L-Serine + 7151 L-Tryptophan + 42620 Glycine + 51607 L-Leucine + 29734 L-Aspartate + 28231 L-Threonine + 22 Dihydrofolate + 22 Folic acid + 20296 GTP + 22 Ubiquinone-8 + 22 FAD + 3374 dCTP + 4325 pg160 + 1201 clpn160 + 3374 dGTP + 11965 L-Histidine + 13237 L-Asparagine + 3327 Putrescine + 22637 L-Isoleucine + 22 Pyridoxal phosphate + 37291 L-Arginine + 11429 L-Methionine + 815 BCJ_acolipa + 20100 pe181 + 14225 L-Lysine + 7221 pe170cyc + 22 FMN + 4673 L-Cysteine + 1733 pg170cyc + 22 Riboflavin + 8196 pe161 + 481 clpn170cyc + 286 clpn190cyc + 15419 Glycogen + 674 Spermidine + 1030 pg190cyc + 915 Ornithine lipid (3-OH-14:0 2-OH-18:1) + 18020 pe160 + 4293 pe190cyc + 22 Heme + 2523 peptido_EC + 915 Ornithine lipid (3-OH-16:0 2-OH-18:1) -> 5981000 H+ + 5981000 ADP + 73754 Diphosphate + 5977673 Orthophosphate + 100000 Power in the cytoplasm or cytosol. ! bcj biomass, no gene assigned.
- 2 pg160161 -> Glycerol + clpn160161 in the cytoplasm or cytosol. cardiolipin synthase (n-C16:0 16:1) (EC 2.7.8.-), encoded by (BCAL0882) or (BCAL2105).
- 2 pg161 <-> Glycerol + clpn161 in the cytoplasm or cytosol. cardiolipin synthase (n-C16:1) (EC 2.7.8.-), encoded by (BCAL0882) or (BCAL2105).
- Glycerol [cytoplasm or cytosol] <-> Glycerol [extracellular or Extraorganism]. glycerol transport via channel, encoded by BCAL0924.
- 2 pg181 <-> Glycerol + clpn181 in the cytoplasm or cytosol. cardiolipin synthase (n-C18:1) (EC 2.7.8.-), encoded by (BCAL0882) or (BCAL2105).
- Glycerol + NADP+ <-> H+ + NADPH + D-Glyceraldehyde in the cytoplasm or cytosol. Glycerol:NADP+ oxidoreductase (EC 1.1.1.2), encoded by BCAL0488.
- D-Fructose 1-phosphate <-> Dihydroxyacetone phosphate + D-Glyceraldehyde in the cytoplasm or cytosol. D-Fructose 1-phosphate D-glyceraldehyde-3-phosphate-lyase (EC 4.1.2.13), encoded by BCAL2839.
- NADP+ + Glycerol 3-phosphate <-> H+ + NADPH + Dihydroxyacetone phosphate in the cytoplasm or cytosol. sn-Glycerol-3-phosphate:NADP+ 2-oxidoreductase (EC 1.1.1.94), encoded by BCAL0743.
- D-Fructose 1,6-bisphosphate <-> 4 H+ + D-Glyceraldehyde 3-phosphate + Dihydroxyacetone phosphate in the cytoplasm or cytosol. beta-D-Fructose 1,6-bisphosphate D-glyceraldehyde-3-phosphate-lyase (EC 4.1.2.13), encoded by BCAL2839.
- NAD+ + Glycerol 3-phosphate <-> H+ + NADH + Dihydroxyacetone phosphate in the cytoplasm or cytosol. sn-Glycerol-3-phosphate:NAD+ 2-oxidoreductase (EC 1.1.1.94), encoded by BCAL0743.
- D-Glyceraldehyde 3-phosphate <-> Dihydroxyacetone phosphate in the cytoplasm or cytosol. D-Glyceraldehyde-3-phosphate ketol-isomerase (EC 5.3.1.1), encoded by BCAL2346.
- Dihydroxyacetone phosphate + Iminoaspartate -> H+ + 2 H2O + Orthophosphate + Pyridine-2,3-dicarboxylate in the cytoplasm or cytosol. Quinolinate synthase (EC 2.5.1.72), encoded by BCAL2718.
- 2 H+ + 5-Phospho-alpha-D-ribose 1-diphosphate + Pyridine-2,3-dicarboxylate -> Diphosphate + CO2 + Nicotinate D-ribonucleotide in the cytoplasm or cytosol. Nicotinate-nucleotide:pyrophosphate phosphoribosyltransferase(carboxylating) (R) (EC 2.4.2.19), encoded by BCAL2717.
- Nicotinate D-ribonucleotide + Dimethylbenzimidazole -> H+ + Nicotinate + N1-(5-Phospho-alpha-D-ribosyl)-5,6-dimethylbenzimidazole in the cytoplasm or cytosol. Nicotinate-nucleotide:dimethylbenzimidazolephospho-D-ribosyltransferase (EC 2.4.2.21), encoded by BCAL2663.
- H+ + ATP + Nicotinate D-ribonucleotide -> Diphosphate + Deamino-NAD+ in the cytoplasm or cytosol. ATP:nicotinamide-nucleotide adenylyltransferase (EC 2.7.7.1), encoded by (BCAL2391) or (BCAM2080).
- ATP + NH4+ + Deamino-NAD+ -> NAD+ + H+ + Diphosphate + AMP in the cytoplasm or cytosol. NAD synthase (EC 6.3.1.5), encoded by BCAM2476.
- ATP + NH3 + Deamino-NAD+ -> NAD+ + Diphosphate + AMP in the cytoplasm or cytosol. Deamino-NAD+:ammonia ligase (AMP-forming) (EC 6.3.1.5), encoded by BCAM2476.
- Diphosphate + Nicotinate D-ribonucleotide -> H+ + 5-Phospho-alpha-D-ribose 1-diphosphate + Nicotinate in the cytoplasm or cytosol. Nicotinate D-ribonucleotide:pyrophosphate phosphoribosyltransferase (EC 2.4.2.11), encoded by (BCAL0972) or (BCAM2079).
- Diphosphate + Orotidine 5'-phosphate <-> 5-Phospho-alpha-D-ribose 1-diphosphate + Orotate in the cytoplasm or cytosol. Orotidine-5'-phosphate:pyrophosphate phosphoribosyltransferase (EC 2.4.2.10), encoded by BCAL0204.
- Diphosphate + Xanthosine 5'-phosphate <-> 5-Phospho-alpha-D-ribose 1-diphosphate + Xanthine in the cytoplasm or cytosol. XMP:pyrophosphate phosphoribosyltransferase (EC 2.4.2.22), encoded by BCAL1872.
- Diphosphate + Phosphoribosyl-ATP <-> ATP + 5-Phospho-alpha-D-ribose 1-diphosphate in the cytoplasm or cytosol. 1-(5-Phospho-D-ribosyl)-ATP:pyrophosphate phosphoribosyl-transferase (EC 2.4.2.17), encoded by BCAL0311.
- 5-Phospho-alpha-D-ribose 1-diphosphate + H2O + L-Glutamine -> Diphosphate + L-Glutamate + 5-Phosphoribosylamine in the cytoplasm or cytosol. 5-Phosphoribosylamine:pyrophosphate phosphoribosyltransferase(glutamate-amidating) (R) (EC 2.4.2.14), encoded by BCAM0998.
- 2-Oxoglutarate + L-Valine <-> L-Glutamate + 3-Methyl-2-oxobutanoate in the cytoplasm or cytosol. L-Valine:2-oxoglutarate aminotransferase (EC 2.6.1.42), encoded by BCAL2844.
- 2-Oxoglutarate + L-Phenylalanine <-> L-Glutamate + Phenylpyruvate in the cytoplasm or cytosol. L-Phenylalanine:2-oxoglutarate aminotransferase (EC 2.6.1.57), encoded by (BCAL2303) or (BCAM1478).
- 2-Oxoglutarate + L-Tyrosine <-> L-Glutamate + 3-(4-Hydroxyphenyl)pyruvate in the cytoplasm or cytosol. L-Tyrosine:2-oxoglutarate aminotransferase (EC 2.6.1.57), encoded by (BCAL2303) or (BCAM1478).
- NAD+ + 2 L-Glutamate <-> NADH + 2-Oxoglutarate + L-Glutamine in the cytoplasm or cytosol. L-Glutamate:NAD+ oxidoreductase (transaminating) (EC 1.4.1.14), encoded by (BCAS0734 or BCAL0290) and (BCAL0289).
- 2-Oxoglutarate + D-Alanine <-> Pyruvate + D-Glutamate in the cytoplasm or cytosol. D-Alanine:2-oxoglutarate aminotransferase (EC 2.6.1.21), encoded by BCAL0705.
- Pyruvate + Acetaldehyde <-> 4-Hydroxy-2-oxopentanoate in the cytoplasm or cytosol. 4-Hydroxy-2-oxovalerate pyruvate-lyase (EC 4.1.3.39), encoded by (BCAM1615) or (BCAM2121).
- 5-Dehydro-4-deoxy-D-glucarate <-> Pyruvate + 2-Hydroxy-3-oxopropanoate in the cytoplasm or cytosol. 5-Dehydro-4-deoxy-D-glucarate tartronate-semialdehyde-lyase (EC 4.2.1.20), encoded by BCAL0476.
- 2-Dehydro-3-deoxy-6-phospho-D-gluconate <-> Pyruvate + D-Glyceraldehyde 3-phosphate in the cytoplasm or cytosol. 2-dehydro-3-deoxy-D-gluconate-6-phosphateD-glyceraldehyde-3-phosphate-lyase (EC 4.1.2.14), encoded by BCAL3366.
- Pyruvate + 2-Oxobutanoate <-> CO2 + (S)-2-Aceto-2-hydroxybutanoate in the cytoplasm or cytosol. pyruvate:2-oxobutanoate acetaldehydetransferase (decarboxylating) (EC 2.2.1.6), encoded by (BCAM0072) or (BCAL0068) or (BCAM0817) or (BCAL2358 and BCAL2359).
- H+ + NADPH + (S)-2-Aceto-2-hydroxybutanoate -> NADP+ + (R)-2,3-Dihydroxy-3-methylpentanoate in the cytoplasm or cytosol. ketol-acid reductoisomerase (2-Aceto-2-hydroxybutanoate) (EC 1.1.1.86), encoded by BCAL2357.
- (R)-2,3-Dihydroxy-3-methylpentanoate -> H2O + (R)-2-Oxo-3-methylpentanoate in the cytoplasm or cytosol. (R)-2,3-Dihydroxy-3-methylpentanoate hydro-lyase (EC 4.2.1.9), encoded by (BCAM2801) or (BCAL2672) or (BCAM1262) or (BCAS0372).
- H+ + 2-Oxoglutarate + L-Isoleucine <-> L-Glutamate + (R)-2-Oxo-3-methylpentanoate in the cytoplasm or cytosol. L-Isoleucine:2-oxoglutarate aminotransferase (EC 2.6.1.42), encoded by BCAL2844.
- 2-Oxoglutarate + N-Succinyl-LL-2,6-diaminoheptanedioate <-> L-Glutamate + N-Succinyl-2-L-amino-6-oxoheptanedioate in the cytoplasm or cytosol. N-Succinyl-L-2,6-diaminoheptanedioate:2-ocoglytarateamino-transferase (EC 2.6.1.17), encoded by (BCAL2100) or (BCAL2701) or (BCAL1059).
- 2-Oxoglutarate + L-Leucine <-> L-Glutamate + 4-Methyl-2-oxopentanoate in the cytoplasm or cytosol. L-Leucine:2-oxoglutarate aminotransferase (EC 2.6.1.42), encoded by BCAL2844.
- 2-Oxoglutarate + L-Aspartate <-> L-Glutamate + Oxaloacetate in the cytoplasm or cytosol. L-Aspartate:2-oxoglutarate aminotransferase (EC 2.6.1.1), encoded by BCAS0375.
- 2-Oxoglutarate + O-Phospho-4-hydroxy-L-threonine <-> L-Glutamate + 2-Oxo-3-hydroxy-4-phosphobutanoate in the cytoplasm or cytosol. O-Phospho-4-hydroxy-L-threonine:2-oxoglutarate aminotransferase (EC 2.6.1.52), encoded by BCAL2955.
- L-Glutamate <-> D-Glutamate in the cytoplasm or cytosol. L-Glutamate racemase (EC 5.1.1.3), encoded by BCAL2289.
- ATP + D-Glutamate + UDP-N-acetylmuramoyl-L-alanine -> H+ + ADP + Orthophosphate + UDP-N-acetylmuramoyl-L-alanyl-D-glutamate in the cytoplasm or cytosol. UDP-N-acetylmuramoyl-L-alanine:D-glutamate ligase(ADP-forming) (EC 6.3.2.9), encoded by BCAL3464.
- ATP + meso-2,6-Diaminoheptanedioate + UDP-N-acetylmuramoyl-L-alanyl-D-glutamate -> H+ + ADP + Orthophosphate + UDP-N-acetylmuramoyl-L-alanyl-D-gamma-glutamyl-meso-2,6-diaminopimelate in the cytoplasm or cytosol. UDP-N-acetylmuramoyl-L-alanyl-D-glutamate:meso-2,6-diaminoheptanedioate ligase (ADP-forming) (EC 6.3.2.13), encoded by BCAL3467.
- ATP + D-Alanyl-D-alanine + UDP-N-acetylmuramoyl-L-alanyl-D-gamma-glutamyl-meso-2,6-diaminopimelate -> H+ + ADP + Orthophosphate + UDP-N-acetylmuramoyl-L-alanyl-D-glutamyl-6-carboxy-L-lysyl-D-alanyl-D-alanine in the cytoplasm or cytosol. UDP-N-acetylmuramoyl-L-alanyl-D-glutamyl-meso-2,6-diaminoheptanedioate:D-alanyl-D-alanine ligase(ADP-forming) (EC 6.3.2.10), encoded by BCAL3466.
- Undecaprenyl phosphate + UDP-N-acetylmuramoyl-L-alanyl-D-glutamyl-6-carboxy-L-lysyl-D-alanyl-D-alanine <-> Undecaprenyl-diphospho-N-acetylmuramoyl-L-alanyl-D-glutamyl-meso-2,6-diaminopimeloyl-D-alanyl-D-alanine + UMP in the cytoplasm or cytosol. UDP MurAc(oyl-L-Ala-D-gamma-Glu-L-Lys-D-Ala-D-Ala):undecaprenyl-phosphate phospho-N-acetylmuramoyl-pentapeptide-transferase (EC 2.7.8.13), encoded by BCAL3465.
- ATP + UMP <-> ADP + UDP in the cytoplasm or cytosol. ATP:nucleoside-phosphate phosphotransferase (EC 2.7.4.14), encoded by BCAL2951.
- Diphosphate + UMP -> 5-Phospho-alpha-D-ribose 1-diphosphate + Uracil in the cytoplasm or cytosol. UMP:pyrophosphate phosphoribosyltransferase (EC 2.4.2.9), encoded by (BCAL2387) and (BCAL3140).
- H2O + UMP -> Orthophosphate + Uridine in the cytoplasm or cytosol. Uridine 5'-monophosphate phosphohydrolase (EC 3.1.3.5), encoded by (BCAL1895) or (BCAM0366).
- Undecaprenyl-diphospho-N-acetylmuramoyl-L-alanyl-D-glutamyl-meso-2,6-diaminopimeloyl-D-alanyl-D-alanine + UDP-N-acetyl-D-glucosamine -> H+ + UDP + Undecaprenyl-diphospho-N-acetylmuramoyl-(N-acetylglucosamine)-L-alanyl-D-glutamyl-meso-2,6-diaminopimeloyl-D-alanyl-D-alanine in the cytoplasm or cytosol. Undecaprenyl-diphospho-N-acetylmuramoyl-L-alanyl-D-glutamyl-meso-2,6-diaminopimeloyl-D-alanyl-D-alanine +UDP-N-acetyl-D-glucosamine >=< Undecaprenyl-diphospho-N-acetylmuramoyl-(N-acetylglucosamine)-L-alanyl-D-glutamyl-meso-2,6-diaminopimeloyl-D-alany (EC 2.4.1.227), encoded by BCAL3462.
- Undecaprenyl-diphospho-N-acetylmuramoyl-(N-acetylglucosamine)-L-alanyl-D-glutamyl-meso-2,6-diaminopimeloyl-D-alanyl-D-alanine -> H+ + Undecaprenyl diphosphate + peptido_EC in the cytoplasm or cytosol. Peptidoglycan subunit synthesis, no gene assigned.
- H2O + Undecaprenyl diphosphate <-> H+ + Orthophosphate + Undecaprenyl phosphate in the cytoplasm or cytosol. Undecaprenyl-diphosphate phosphohydrolase (EC 3.6.1.27), encoded by (BCAL3091) or (BCAL1290) or (BCAM0024).
- Undecaprenyl phosphate + UDP-L-Ara4-Formyl-N -> UDP + Undecaprenyl phosphate alpha-L-Ara4FN in the cytoplasm or cytosol. UDP-4-deoxy-4-formamido-L-arabinose:undecaprenyl-phosphate, encoded by BCAL1932.
- H2O + Undecaprenyl phosphate alpha-L-Ara4FN -> Formate + undecaprenyl phosphate-4-amino-4-deoxy-L-arabinose in the cytoplasm or cytosol. Undecaprenylphosphate-L-(4-amino-4-deoxy-L-arabinose)-N-Formyl formylase, no gene assigned.
- Formate [extracellular or Extraorganism] <-> Formate [cytoplasm or cytosol]. FORt, Formate transport via diffusion, encoded by BCAL1319.
- NAD+ + Formate -> NADH + CO2 in the cytoplasm or cytosol. Formate:NAD+ oxidoreductase (EC 1.2.1.2), encoded by (BCAL2976 or BCAL2978 or BCAL2979) and (BCAM1017 or BCAM1756 or BCAM1019 or BCAM1020).
- ATP + Formate + 5'-Phosphoribosylglycinamide -> H+ + ADP + Orthophosphate + 5'-Phosphoribosyl-N-formylglycinamide in the cytoplasm or cytosol. GAR transformylase-T (EC 2.1.2.-), encoded by BCAL2415.
- 10-Formyltetrahydrofolate + 5'-Phosphoribosylglycinamide <-> H+ + Tetrahydrofolate + 5'-Phosphoribosyl-N-formylglycinamide in the cytoplasm or cytosol. 10-Formyltetrahydrofolate:5'-phosphoribosylglycinamideformyltransferase (EC 2.1.2.2), encoded by (BCAL2415) and (BCAL2722).
- NAD+ + Tetrahydrofolate + Glycine <-> NADH + NH4+ + CO2 + 5,10-Methylenetetrahydrofolate in the cytoplasm or cytosol. glycine synthase (EC 2.1.2.10), encoded by BCAL0075.
- NADP+ + 5,10-Methylenetetrahydrofolate <-> H+ + NADPH + 5,10-Methenyltetrahydrofolate in the cytoplasm or cytosol. 5,10-Methylenetetrahydrofolate:NADP+ oxidoreductase (EC 1.5.1.5), encoded by BCAL2212.
- H+ + H2O + 5,10-Methenyltetrahydrofolate -> 5-Formyltetrahydrofolate in the cytoplasm or cytosol. S-Aminomethyldihydrolipoylprotein:(6S)-tetrahydrofolateaminomethyltransferase (ammonia-forming) (R) (EC 2.1.2.10), encoded by BCAL0075.
- H2O + 5'-Phosphoribosylglycinamide + 5,10-Methenyltetrahydrofolate -> H+ + Tetrahydrofolate + 5'-Phosphoribosyl-N-formylglycinamide in the cytoplasm or cytosol. 10-Formyltetrahydrofolate:5'-phosphoribosylglycinamide (EC 2.1.2.2), encoded by (BCAL2415) and (BCAL2722).
- 10-Formyltetrahydrofolate + 1-(5'-Phosphoribosyl)-5-amino-4-imidazolecarboxamide <-> 1-(5'-Phosphoribosyl)-5-formamido-4-imidazolecarboxamide + Tetrahydrofolate in the cytoplasm or cytosol. 10-Formyltetrahydrofolate:5'-phosphoribosyl-5-amino-4-imidazolecarboxamide formyltransferase (EC 2.1.2.3), encoded by BCAL3336.
- H2O + 5,10-Methylenetetrahydrofolate + Glycine <-> Tetrahydrofolate + L-Serine in the cytoplasm or cytosol. 5,10-Methylenetetrahydrofolate:glycine hydroxymethyltransferase (EC 2.1.2.1), encoded by (BCAM2326) or (BCAL3197).
- Indoleglycerol phosphate + L-Serine <-> H2O + D-Glyceraldehyde 3-phosphate + L-Tryptophan in the cytoplasm or cytosol. L-Serine hydro-lyase (adding indoleglycerol-phosphate) (EC 4.2.1.20), encoded by (BCAL0993) and (BCAM0991).
- H+ [extracellular or Extraorganism] + L-Tryptophan [extracellular or Extraorganism] <-> H+ [cytoplasm or cytosol] + L-Tryptophan [cytoplasm or cytosol]. L-tryptophan reversible transport via proton symport, encoded by BCAM1477.
- Oxygen + L-Tryptophan -> H+ + Formylkynurenine in the cytoplasm or cytosol. L-Tryptophan:oxygen 2,3-oxidoreductase (decyclizing) (EC 1.13.11.11), encoded by BCAL2792.
- D-Glyceraldehyde 3-phosphate + Sedoheptulose 7-phosphate <-> D-Erythrose 4-phosphate + D-Fructose 6-phosphate in the cytoplasm or cytosol. Sedoheptulose-7-phosphate:D-glyceraldehyde-3-phosphateglyceronetransferase (EC 2.7.4.6), encoded by BCAL1887.
- beta-D-Glucose 6-phosphate <-> D-Fructose 6-phosphate in the cytoplasm or cytosol. beta-D-Glucose 6-phosphate ketol-isomerase (EC 5.9.1.3), encoded by BCAL1990.
- D-Mannose 6-phosphate <-> D-Fructose 6-phosphate in the cytoplasm or cytosol. D-Mannose-6-phosphate ketol-isomerase (EC 5.3.1.8), encoded by (BCAM2688 and BCAL3246) or (BCAM0854).
- D-Glucose 6-phosphate <-> D-Fructose 6-phosphate in the cytoplasm or cytosol. D-Glucose-6-phosphate ketol-isomerase (EC 5.3.1.9), encoded by BCAL1990.
- D-Fructose 6-phosphate + L-Glutamine <-> L-Glutamate + D-Glucosamine 6-phosphate in the cytoplasm or cytosol. L-Glutamine:D-fructose-6-phosphate aminotransferase (hexoseisomerizing) (EC 2.6.1.16), encoded by (BCAM0478) or (BCAM1224) or (BCAL0611) or (BCAL1321) or (BCAL0779).
- H+ + L-Glutamate + N2-Acetyl-L-ornithine <-> Ornithine + N-Acetyl-L-glutamate in the cytoplasm or cytosol. glutamate N-acetyltransferase (EC 2.3.1.35), encoded by BCAL3452.
- ATP + N-Acetyl-L-glutamate -> ADP + N-Acetyl-L-glutamate 5-phosphate in the cytoplasm or cytosol. ATP:N-acetyl-L-glutamate 5-phosphotransferase (EC 2.7.2.8), encoded by (BCAM0544) or (BCAL0496).
- Orthophosphate + NADP+ + N-Acetyl-L-glutamate 5-semialdehyde <-> H+ + NADPH + N-Acetyl-L-glutamate 5-phosphate in the cytoplasm or cytosol. N-Acetyl-L-glutamate-5-semialdehyde:NADP+ 5-oxidoreductase(phosphrylating) (EC 1.2.1.38), encoded by (BCAM0018) or (BCAL0201).
- Ornithine + R-3-hydroxy-hexadecanoyl-ACP -> ACP + Lyso-ornithine lipid (3-OH-16:0) in the cytoplasm or cytosol. Lyso-ornithine lipid (3-OH-16:0)(ornithine N-acyltransferase) (EC 2.3.1.-), encoded by BCAL1281.
- Lyso-ornithine lipid (3-OH-16:0) + 2-hydroxy-Octadec-ACP(n-C18:1) -> ACP + Ornithine lipid (3-OH-16:0 2-OH-18:1) in the cytoplasm or cytosol. Ornithine lipid (3-OH-140 2-OH-181) (EC 2.3.1.51), encoded by (BCAL0901) or (BCAL1466) or (BCAL3137).
- Ornithine + (R)-3-Hydroxytetradecanoyl-[acyl-carrier protein] -> ACP + Lyso-ornithine lipid (3-OH-14:0) in the cytoplasm or cytosol. Lyso-ornithine lipid (3-OH-14:0)(ornithine N-acyltransferase) (EC 2.3.1.-), encoded by BCAL1281.
- Lyso-ornithine lipid (3-OH-14:0) + 2-hydroxy-Octadec-ACP(n-C18:1) -> ACP + Ornithine lipid (3-OH-14:0 2-OH-18:1) in the cytoplasm or cytosol. Ornithine lipid (3-OH-140 2-OH-181) (EC 2.3.1.51), encoded by (BCAL0901) or (BCAL1466) or (BCAL3137).
- H+ [extracellular or Extraorganism] + L-Glutamate [extracellular or Extraorganism] <-> H+ [cytoplasm or cytosol] + L-Glutamate [cytoplasm or cytosol]. L-Glutamate transport via proton symport, reversible, encoded by (BCAS0241) or (BCAM1954) or (BCAS0259) or (BCAM0086).
- NAD+ + H2O + L-Glutamate <-> 2 H+ + NADH + 2-Oxoglutarate + NH3 in the cytoplasm or cytosol. L-Glutamate:NAD+ oxidoreductase (deaminating) (EC 1.4.1.3), encoded by (BCAL3359) or (BCAL1822).
- H+ [extracellular or Extraorganism] + 2-Oxoglutarate [extracellular or Extraorganism] <-> H+ [cytoplasm or cytosol] + 2-Oxoglutarate [cytoplasm or cytosol]. AKGt2r, 2-Oxoglutarate reversible transport via symport, encoded by (BCAL1666) or (BCAL1767) or (BCAS0040).
- 2-Oxoglutarate + 4-Aminobutanoate <-> L-Glutamate + Succinate semialdehyde in the cytoplasm or cytosol. 4-Aminobutanoate:2-oxoglutarate aminotransferase (EC 2.6.1.19), encoded by BCAM2561.
- 2-Oxoglutarate + N2-Acetyl-L-ornithine <-> L-Glutamate + N-Acetyl-L-glutamate 5-semialdehyde in the cytoplasm or cytosol. N2-Acetyl-L-ornithine:2-oxoglutarate aminotransferase (EC 2.6.1.11), encoded by BCAL1059.
- H+ + 2-Oxoglutarate + L-3-Amino-isobutanoate <-> L-Glutamate + (S)-Methylmalonate semialdehyde in the cytoplasm or cytosol. L-3-Amino-isobutanoate:2-oxoglutarate aminotransferase (EC 2.6.1.19), encoded by BCAM2561.
- ATP + H2O + L-Glutamine + L-Aspartate <-> H+ + Diphosphate + AMP + L-Glutamate + L-Asparagine in the cytoplasm or cytosol. L-Aspartate:L-glutamine amido-ligase (AMP-forming) (EC 6.3.5.4), encoded by BCAM2044.
- ATP + L-Glutamate + tRNA (Glu) -> Diphosphate + AMP + L-Glutamyl-tRNA(Glu) in the cytoplasm or cytosol. Glutamyl-tRNA synthetase (EC 6.1.1.17), encoded by BCAL2126.
- H+ + NADPH + L-Glutamyl-tRNA(Glu) -> NADP+ + tRNA (Glu) + (S)-4-Amino-5-oxopentanoate in the cytoplasm or cytosol. glutamyl-tRNA reductase (EC 1.2.1.70), encoded by BCAL0375.
- (S)-4-Amino-5-oxopentanoate -> 5-Aminolevulinate in the cytoplasm or cytosol. (S)-4-Amino-5-oxopentanoate 4,5-aminomutase (R) (EC 5.4.3.8), encoded by (BCAL3049) or (BCAM2784).
- 2 5-Aminolevulinate -> H+ + 2 H2O + Porphobilinogen in the cytoplasm or cytosol. 5-Aminolevulinate hydro-lyase(adding 5-aminolevulinate andcyclizing) (EC 4.2.1.24), encoded by BCAL0264.
- H2O + 4 Porphobilinogen -> 4 NH4+ + Hydroxymethylbilane in the cytoplasm or cytosol. hydroxymethylbilane synthase (EC 4.3.1.8), encoded by BCAL2630.
- Hydroxymethylbilane -> H2O + Uroporphyrinogen III in the cytoplasm or cytosol. Hydroxymethylbilane hydro-lyase(cyclizing) (EC 4.2.1.75), encoded by BCAL2629.
- 4 H+ + Uroporphyrinogen III -> 4 CO2 + Coproporphyrinogen III in the cytoplasm or cytosol. Uroporphyrinogen-III carboxy-lyase (EC 4.1.1.37), encoded by BCAL0040.
- 2 H+ + Oxygen + Coproporphyrinogen III -> 2 H2O + 2 CO2 + Protoporphyrinogen IX in the cytoplasm or cytosol. Coproporphyrinogen:oxygen oxidoreductase(decarboxylating) (EC 1.3.3.3), encoded by BCAL2390.
- 3 Oxygen + 2 Protoporphyrinogen IX -> 6 H2O + 2 Protoporphyrin in the cytoplasm or cytosol. Protoporphyrinogen-IX:oxygen oxidoreductase (EC 1.3.3.4), no gene assigned.
- Protoporphyrin + Iron -> 2 H+ + Heme in the cytoplasm or cytosol. Protoporphyrin ferro-lyase (EC 4.99.1.1), encoded by BCAL3274.
- 6 H+ + 2 S-Adenosyl-L-methionine + Uroporphyrinogen III -> 2 S-Adenosyl-L-homocysteine + Precorrin 2 in the cytoplasm or cytosol. S-Adenosyl-L-methionine:uroporphyrin-III C-methyltransferase (EC 2.1.1.107), encoded by (BCAL2680) and (BCAL2629).
- H2O + S-Adenosyl-L-homocysteine -> Adenine + S-Ribosyl-L-homocysteine in the cytoplasm or cytosol. S-Adenosyl-L-homocysteine homocysteinylribohydrolase (EC 3.2.2.9), encoded by BCAL1450.
- H2O + S-Adenosyl-L-homocysteine -> Adenosine + L-Homocysteine in the cytoplasm or cytosol. S-Adenosyl-L-homocysteine hydrolase (EC 3.3.1.1), encoded by BCAL0145.
- L-Homocysteine + 5-Methyltetrahydropteroyltri-L-glutamate -> L-Methionine + Tetrahydropteroyltri-L-glutamate in the cytoplasm or cytosol. 5-Methyltetrahydropteroyltri-L-glutamate:L-homocysteineS-methyltransferase (EC 2.1.1.14), encoded by BCAM2484.
- ATP + H2O + L-Methionine -> Diphosphate + Orthophosphate + S-Adenosyl-L-methionine in the cytoplasm or cytosol. ATP:L-methione S-adenosyltransferase (R) (EC 2.5.1.6), encoded by BCAL0509.
- H+ + S-Adenosyl-L-methionine <-> CO2 + S-Adenosylmethioninamine in the cytoplasm or cytosol. S-Adenosyl-L-methionine carboxy-lyase (EC 4.1.1.50), encoded by BCAM2082.
- S-Adenosylmethioninamine + Putrescine -> H+ + 5'-Methylthioadenosine + Spermidine in the cytoplasm or cytosol. S-Adenosylmethioninamine:putrescine 3-aminopropyltransferase (EC 2.5.1.16), encoded by (BCAL3390) or (BCAM2086) or (BCAS0456).
- S-Adenosylmethioninamine + Spermidine -> 5 H+ + 5'-Methylthioadenosine + Spermine in the cytoplasm or cytosol. S-Adenosylmethioninamine:putrescine 3-aminopropyltransferase (EC 2.5.1.16), encoded by (BCAL3390) or (BCAM2086) or (BCAS0456).
- S-Adenosyl-L-methionine + Cobalt-precorrin 3 -> Cobalt-precorrin 4 + S-Adenosyl-L-homocysteine in the cytoplasm or cytosol. Precorrin-3 methyltransferase (EC 2.1.1.131), encoded by BCAL1723.
- S-Adenosyl-L-methionine + Cobalt-precorrin 4 -> H+ + S-Adenosyl-L-homocysteine + Cobalt-precorrin 5 in the cytoplasm or cytosol. cobalt-precorrin-4 methyltransferase (EC 2.1.1.133), encoded by BCAL1730.
- S-Adenosyl-L-methionine + pe160161 -> H+ + pe170cyc in the cytoplasm or cytosol. PE170cyc (EC 4.1.1.50), encoded by BCAM2082.
- S-Adenosyl-L-methionine + Precorrin 2 -> 8 H+ + Precorrin 3A + S-Adenosyl-L-homocysteine in the cytoplasm or cytosol. S-Adenosyl-L-methionine:precorrin-4 C20-methyltransferase (EC 2.1.1.130), encoded by BCAL1724.

Subsystem: Exchange